A KEGG organism pathway
Organism: Enterobacter cloacae ECNIH5 (Prokaryotes > Bacteria > Enterobacteria > Enterobacter)
Projected from a reference pathway through KEGG orthologs, so not all of it need apply to this organism.

Reaction sequence 1:
1) Sulfate => Adenylyl sulfate. ATP + Sulfate <=> Diphosphate + Adenylyl sulfate (R00529, EC 2.7.7.4). Catalysed by sulfate adenylyltransferase subunit 1: cysN (ECNIH5_16950); sulfate adenylyltransferase subunit 2: ECNIH5_16955.
2) Adenylyl sulfate => 3'-Phosphoadenylyl sulfate. ATP + Adenylyl sulfate <=> ADP + 3'-Phosphoadenylyl sulfate (R00509, EC 2.7.1.25). Catalysed by adenylylsulfate kinase: ECNIH5_16945.
3) 3'-Phosphoadenylyl sulfate => Sulfite. Thioredoxin + 3'-Phosphoadenylyl sulfate <=> Thioredoxin disulfide + Sulfite + Adenosine 3',5'-bisphosphate (R02021, EC 1.8.4.8). Catalysed by phosphoadenosine phosphosulfate reductase: ECNIH5_16970.
4) Sulfite => Hydrogen sulfide. Hydrogen sulfide + 3 NADP+ + 3 H2O <=> Sulfite + 3 NADPH + 3 H+ (R00858, EC 1.8.1.2). Catalysed by sulfite reductase (NADPH) flavoprotein alpha-component: cysJ (ECNIH5_16980); sulfite reductase (NADPH) hemoprotein beta-component: ECNIH5_16975.

Further reactions:
Hydrogen sulfide => L-Cysteine. O-Acetyl-L-serine + Hydrogen sulfide <=> L-Cysteine + Acetate (R00897, EC 2.5.1.47). Catalysed by cysteine synthase: ECNIH5_15385.

Name of this pathway: Sulfur cycle - Enterobacter cloacae ECNIH5
KEGG pathway ecli01320
Class: Pathway map

Sulfur is one of the six most common chemical elements CHNOPS that constitute living organisms. This map shows a biogeochemical cycle of sulfur compounds and how different microorganisms are responsible for chemical transformations under different environments including atmospheric, hydrospheric and lithospheric environments. Details of chemical reactions and responsible enzymes are shown in map00920 for Sulfur metabolism. Here chemical transformations are represented by KEGG modules, including sulfur reduction from elemental sulfur to hydrogen sulfide by sulfur-reducing bacteria and archaea, sulfide oxidation from hydrogen sulfide to elemental sulfur by sulfur-oxidizing phototrophs, sulfur oxidataion from thiosulfate to sulfate by sulfur-oxidizing chemotrophs, dissimilatory sulfate reduction by sulfate-reducing bacteria and archaea, and assimilatory sulfate reduction by both prokaryotes and eukaryotes excluding animals.

Modules complete in this genome:
Cysteine biosynthesis, serine => cysteine (M00021)
Assimilatory sulfate reduction, sulfate => H2S (M00176)
